Streptomycin biosynthesis in Porphyromonas gingivalis
Subsystem of 837.83 (emmamglass/PATHGENN), a genome-scale metabolic model of Porphyromonas gingivalis. It holds 6 reactions and 9 genes.
The model file names no subsystems; reactions are grouped by the subsystem or pathway that their identifiers have in BiGG, VMH, KEGG or MetaCyc, so a group may be only a fragment of its pathway.
The model names genes by KEGG entries, such as myl:C3E77_01360. These are probably homologs, not this organism's own genes.

reaction | equation | compartment | EC | gene rule | PMID
Hexokinase | D-Glucose + ATP <=> D-glucose-6-phosphate + ADP + H+ | cytosol | 2.7.1.1, 2.7.1.2 | myl:C3E77_01360 or pgt:PGTDC60_0564 | -
myo-Inositol:NAD+ 2-oxidoreductase | L-Inositol + NAD <=> 2-Inosose + NADH + H+ | cytosol | 1.1.1.18 | bsau:DWV08_14330 or saci:Sinac_5086 | -
Dttp:Alpha-D-Glucose-1-Phosphate Thymidylyltransferase | Glucose-1-phosphate + TTP <=> PPi + dTDPglucose | cytosol | 2.7.7.24 | xyl:ET495_09035 or pgi:PG_1563 | -
Dtdp-Glucose 4,6-Dehydratase | dTDPglucose => dTDP-4-oxo-6-deoxy-D-glucose + H2O | cytosol | 4.2.1.46 | pgi:PG_1560 | -
dTDP-4-dehydro-6-deoxy-D-glucose 3,5-epimerase | dTDP-4-oxo-6-deoxy-D-glucose <=> dTDP-4-oxo-L-rhamnose | cytosol | 5.1.3.13 | pgi:PG_1562 | -
Dtdp-4-Dehydrorhamnose Reductase | dTDP-4-oxo-L-rhamnose + NADPH + H+ <=> dTDP-rhamnose + NADP | cytosol | 1.1.1.133 | pgi:PG_1561 | -

Genes: myl:C3E77_01360, pgt:PGTDC60_0564, pgi:PG_1560, pgi:PG_1561, bsau:DWV08_14330, saci:Sinac_5086, pgi:PG_1562, xyl:ET495_09035, pgi:PG_1563